Bile acid recycling in Homo sapiens
Subsystem of ecModel_batch (SysBioChalmers/EnzymeConstrained_humanModels), a genome-scale metabolic model of Homo sapiens. It holds 13 reactions and 6 genes.

1. HMR_1853
   2 ATP [cytosol] + chenodiol [cytosol] + 2 H2O [cytosol] -> 2 ADP [cytosol] + chenodiol [extracellular] + 2 Pi [cytosol]
   Genes: ABCC1

2. HMR_1868
   ATP [cytosol] + glycocholate [cytosol] + H2O [cytosol] -> ADP [cytosol] + glycocholate [extracellular] + Pi [cytosol]
   Genes: ABCC4 or SLC51A

3. HMR_1870
   ATP [cytosol] + H2O [cytosol] + taurocholate [cytosol] -> ADP [cytosol] + Pi [cytosol] + taurocholate [extracellular]
   Genes: ABCC4 or SLC51A

4. HMR_1872
   ATP [cytosol] + H2O [cytosol] + taurochenodeoxycholate [cytosol] -> ADP [cytosol] + Pi [cytosol] + taurochenodeoxycholate [extracellular]
   Genes: ABCC1 or ABCC4 or SLC51A

5. HMR_1874
   ATP [cytosol] + glycochenodeoxycholate [cytosol] + H2O [cytosol] -> ADP [cytosol] + glycochenodeoxycholate [extracellular] + Pi [cytosol]
   Genes: ABCC4 or SLC51A

6. HMR_1896
   ATP [cytosol] + bilirubin-bisglucuronoside [cytosol] + H2O [cytosol] -> ADP [cytosol] + bilirubin-bisglucuronoside [extracellular] + Pi [cytosol]
   Genes: ABCC1

7. (No1)
   H2O [cytosol] + sulfoglycolithocholate [cytosol] + 4.2867e-05 prot_P08842 [extracellular] -> glycolithocholate [cytosol] + H+ [cytosol] + sulfate [cytosol]
   Genes: STS

8. (arm)
   AMP + choloyl-CoA + PPi -> pmet_HMR_1848  (endoplasmic reticulum)
   Genes: SLC27A5 or SLC27A2

9. (No1)
   0.00017815 prot_Q9Y2P5 [extracellular] + pmet_HMR_1848 [endoplasmic reticulum] -> ATP [endoplasmic reticulum] + cholate [endoplasmic reticulum] + CoA [endoplasmic reticulum]
   Genes: SLC27A5

10. (reversible) (arm)
   ATP + cholate + CoA -> pmet_HMR_1848_REV  (endoplasmic reticulum)
   Genes: SLC27A5 or SLC27A2

11. (reversible) (No1)
   0.00017815 prot_Q9Y2P5 [extracellular] + pmet_HMR_1848_REV [endoplasmic reticulum] -> AMP [endoplasmic reticulum] + choloyl-CoA [endoplasmic reticulum] + PPi [endoplasmic reticulum]
   Genes: SLC27A5

12. (reversible) (No2)
   0.0095785 prot_O14975 [extracellular] + pmet_HMR_1848_REV [endoplasmic reticulum] -> AMP [endoplasmic reticulum] + choloyl-CoA [endoplasmic reticulum] + PPi [endoplasmic reticulum]
   Genes: SLC27A2

13. (No2)
   0.00023148 prot_O14975 [extracellular] + pmet_HMR_1848 [endoplasmic reticulum] -> ATP [endoplasmic reticulum] + cholate [endoplasmic reticulum] + CoA [endoplasmic reticulum]
   Genes: SLC27A2